# Cobalamin transport and metabolism - Pseudomonas sp. MT-1
KEGG pathway psmt04980
Organism: Pseudomonas sp. MT-1 (Prokaryotes > Bacteria > other Gammaproteobacteria > Pseudomonas)
Derived from the reference map by orthology, which does not show that the pathway is active here.
Class: Organismal Systems > Digestive system

## Interactions and regulation (reference wiring, genes placed by orthology)
Key: -> activation, -| inhibition, => induced expression, =| repressed expression, --- binding, -+- dissociation, ..> indirect effect, -/- lost interaction, ... state change.
MT1_1404 [MMAB] -> Cob(II)alamin (binding/association)

## Genes
MT1_1404: ATP:cobalamin adenosyltransferase [K00798; EC 2.5.1.17]
MT1_2548: B12-dependent methionine synthase [K00548; EC 2.1.1.13]
